D-galactarate degradation I in an organism or community that the file does not name
Subsystem of output_pathwaytools_HS (PaulineGHG/aucomana), a genome-scale metabolic model of an organism or community that the file does not name. It holds 4 reactions and 6 genes.

1. galactarate dehydratase (GALACTARDEHYDRA-RXN)
   galactarate => 5-dehydro-4-deoxy-D-glucarate + H2O  (cytosol)
   Genes: CP000802_1_3318

2. 2-dehydro-3-deoxyglucarate aldolase (KDGALDOL-RXN)
   5-dehydro-4-deoxy-D-glucarate <=> pyruvate + tartronate semialdehyde  (cytosol)
   Genes: CP000802_1_3315

3. 2-hydroxy-3-oxopropionate reductase (TSA-REDUCT-RXN)
   tartronate semialdehyde + NAD(P)H + H+ => D-glycerate + NAD(P)+  (cytosol)
   Genes: (CP000802_1_0583) or (CP000802_1_3314)

4. glycerate kinase (GKI-RXN)
   D-glycerate + ATP => H+ + 2-phospho-D-glycerate + ADP  (cytosol)
   Genes: (CP000802_1_3313) or (CP000802_1_0587)